Retinol metabolism in Salinibacter ruber (strain DSM 13855 / M31)
Subsystem of Path2Models BMID000000141040, a genome-scale metabolic model of Salinibacter ruber (strain DSM 13855 / M31). It holds 2 reactions and 2 genes.
The model assigns no subsystems; reactions are grouped by the KEGG pathway of their KEGG reaction, so a group may be only a fragment of its pathway. Arrows are two-way because the pipeline did not curate directions.

1. retinol:NAD+ oxidoreductase, EC 1.1.1.1, 1.1.1.105
   H(+) + NADH(2-) + retinal <=> all-trans-retinol + NAD(+)  (intracellular)
   Genes: SRU_0710 or SRU_2306

2. retinol: NADP+ oxidoreductase, EC 1.1.1.-, 1.1.1.105, 1.1.1.300
   H(+) + retinal + NADPH <=> all-trans-retinol + NADP(+)  (intracellular)
   Genes: SRU_0710 or SRU_2306

Genes: SRU_0710, SRU_2306